Cardiolipin Biosynthesis CL(10:0/10:0/i-16:0/20:0) (SMP0175778, PW177470)

Organism: Homo sapiens
Category: Metabolic

Description
Cardiolipin (CL) is an important component of the inner mitochondrial membrane where it constitutes about 20% of the total lipid composition. It is essential for the optimal function of numerous enzymes that are involved in mitochondrial energy metabolism (Wikipedia). Cardiolipin biosynthesis occurs mainly in the mitochondria, but there also exists an alternative synthesis route for CDP-diacylglycerol that takes place in the endoplasmic reticulum. This second route may supplement this pathway. All membrane-localized enzymes are coloured dark green in the image. First, dihydroxyacetone phosphate (or glycerone phosphate) from glycolysis is used by the cytosolic enzyme glycerol-3-phosphate dehydrogenase [NAD(+)] to synthesize sn-glycerol 3-phosphate. Second, the mitochondrial outer membrane enzyme glycerol-3-phosphate acyltransferase esterifies an acyl-group to the sn-1 position of sn-glycerol 3-phosphate to form 1-acyl-sn-glycerol 3-phosphate (lysophosphatidic acid or LPA). Third, the enzyme 1-acyl-sn-glycerol-3-phosphate acyltransferase converts LPA into phosphatidic acid (PA or 1,2-diacyl-sn-glycerol 3-phosphate) by esterifying an acyl-group to the sn-2 position of the glycerol backbone. PA is then transferred to the inner mitochondrial membrane to continue cardiolipin synthesis. Fourth, magnesium-dependent phosphatidate cytidylyltransferase catalyzes the conversion of PA into CDP-diacylglycerol. Fifth, CDP-diacylglycerol--glycerol-3-phosphate 3-phosphatidyltransferase synthesizes phosphatidylglycerophosphate (PGP). Sixth, phosphatidylglycerophosphatase and protein-tyrosine phosphatase dephosphorylates PGP to form phosphatidylglycerol (PG). Last, cardiolipin synthase catalyzes the synthesis of cardiolipin by transferring a phosphatidyl group from a second CDP-diacylglycerol to PG. It requires a divalent metal cation cofactor.

References
PMID 16678169, PMID 21173190, PMID 22409430, PMID 18238778, PMID 16460752, PMID 24549054, PMID 7772607, PMID 14702039, PMID 17974005